Citric Acid Cycle in an organism or community that the file does not name
Subsystem of 127 (SBRG/bigg_models), a genome-scale metabolic model of an organism or community that the file does not name. It holds 14 reactions and 21 genes.

- 2-Demethylmenaquinol 8 + Fumarate -> Succinate + 2-Demethylmenaquinone 8 in the cytosol. Fumarate reductase (EC 1.3.99.1), encoded by ECD_04023 and ECD_04024 and ECD_04025 and ECD_04026.
- Succinate + ATP + CoA <-> ADP + Phosphate + Succinyl-CoA in the cytosol. Succinyl-CoA synthetase (ADP-forming) (EC 6.2.1.5), encoded by ECD_00687 and ECD_00688.
- H2O + Fumarate <-> L-Malate in the cytosol. Fumarase (EC 4.2.1.2), encoded by ECD_01581 or ECD_01581 or ECD_01580.
- L-Malate + NAD+ <-> NADH + Oxaloacetate + H+ in the cytosol. Malate dehydrogenase (EC 1.1.1.299, 1.1.1.37), encoded by ECD_03096.
- Oxaloacetate + H2O + Acetyl-CoA -> H+ + Citrate + CoA in the cytosol. Citrate synthase (EC 2.3.3.1, 2.3.3.16, 2.3.3.3), encoded by ECD_00680.
- Citrate <-> H2O + cis-Aconitate in the cytosol. Aconitase (half-reaction A, Citrate hydro-lyase) (EC 4.2.1.3), encoded by ECD_00117 or ECD_01253.
- H2O + cis-Aconitate <-> Isocitrate in the cytosol. Aconitase (half-reaction B, Isocitrate hydro-lyase) (EC 4.2.1.3), encoded by ECD_00117 or ECD_01253.
- NADP+ + Isocitrate <-> CO2 + 2-Oxoglutarate + NADPH in the cytosol. Isocitrate dehydrogenase (NADP) (EC 1.1.1.42), encoded by ECD_01134.
- CoA + 2-Oxoglutarate + NAD+ -> CO2 + Succinyl-CoA + NADH in the cytosol. 2-Oxogluterate dehydrogenase (EC 1.2.1.52, 1.2.4.2, 1.8.1.4), encoded by ECD_00115 and ECD_00685 and ECD_00686.
- Citrate -> Acetate + Oxaloacetate in the cytosol. Citrate lyase (EC 4.1.3.6), encoded by (ECD_00583 and ECD_00584 and ECD_00585) and ECD_00582.
- L-Malate + O2 <-> Hydrogen peroxide + Oxaloacetate in the cytosol. Malate oxidase (EC 1.1.5.4), no gene assigned.
- Ubiquinone-8 + L-Malate -> Ubiquinol-8 + Oxaloacetate in the cytosol. Malate dehydrogenase (ubiquinone 8 as acceptor), encoded by ECD_02137.
- Menaquinone 8 + L-Malate -> Oxaloacetate + Menaquinol 8 in the cytosol. Malate dehydrogenase (menaquinone 8 as acceptor), encoded by ECD_02137.
- Menaquinol 8 + Fumarate -> Succinate + Menaquinone 8 in the cytosol. Fumarate reductase, encoded by ECD_04023 and ECD_04024 and ECD_04025 and ECD_04026.